Gut microbiome atlas model msp_0801: Starch and sucrose metabolism
Organism: Sutterella parvirubra (metagenomic species pangenome msp_0801)
4 reactions.
The model file names no subsystems; reactions are grouped by the subsystem or pathway that their identifiers have in BiGG, VMH, KEGG or MetaCyc, so a group may be only a fragment of its pathway.

1. UDPglucuronate 4-epimerase, EC 5.1.3.6
   UDPglucuronate <=> UDPgalacturonate  (cytosol)

2. 1,4-alpha-D-Glucan:orthophosphate alpha-D-glucosyltransferase, EC 2.4.1.1
   Phosphate + H+ + Starch <=> Glucose-1-phosphate + Amylose  (cytosol)

3. ATP:alpha-D-glucose-1-phosphate adenyltransferase, EC 2.7.7.27
   ATP + Glucose-1-phosphate <=> PPi + ADPglucose  (cytosol)

4. 1,4-alpha-D-Glucan maltohydrolase, EC 3.2.1.2
   Starch => 4 D-Glucose + Maltose  (cytosol)